NAD/NADH phosphorylation and dephosphorylation in Acinetobacter baylyi ADP1
Subsystem of Published model iAbaylyiV4, a genome-scale metabolic model of Acinetobacter baylyi ADP1. It holds 1 reaction and 1 gene.
The model file names no subsystems; reactions are grouped by the subsystem or pathway that their identifiers have in BiGG, VMH, KEGG or MetaCyc, so a group may be only a fragment of its pathway.

- nadph + nad => nadh + nadp in the cytosol. nad(p)(+) transhydrogenase (b-specific), encoded by sthA [ACIAD2274].